Path2Models BMID000000142362: genome-scale metabolic model of Neisseria meningitidis serogroup B / serotype 15 (strain H44/76)
Generated automatically from KEGG and MetaCyc with the SuBliMinaL Toolbox for the Path2Models project (PMID 24180668). The file also holds 771 placeholder transport steps without genes, one for each metabolite, which are not listed.

The model has 737 reactions, 1485 metabolites and 418 genes. Metabolites by compartment: intracellular 727, extracellular 725, biomass 33.
The model assigns no subsystems; reactions are grouped by the KEGG pathway of their KEGG reaction, so a group may be only a fragment of its pathway. Arrows are two-way because the pipeline did not curate directions.

Subsystems (reactions, genes):
- Purine metabolism: 65, 47
- Fatty acid biosynthesis: 43, 14
- Pyrimidine metabolism: 40, 37
- Glycolysis / Gluconeogenesis: 35, 28
- Arginine and proline metabolism: 34, 21
- Pyruvate metabolism: 31, 35
- Phenylalanine, tyrosine and tryptophan biosynthesis: 31, 18
- Alanine, aspartate and glutamate metabolism: 28, 19
- Cysteine and methionine metabolism: 25, 18
- Citrate cycle (TCA cycle): 24, 22
- One carbon pool by folate: 24, 12
- Valine, leucine and isoleucine biosynthesis: 24, 12
- Aminoacyl-tRNA biosynthesis: 23, 25
- Methane metabolism: 19, 21
- Pentose phosphate pathway: 19, 16
- Amino sugar and nucleotide sugar metabolism: 19, 13
- Carbon fixation pathways in prokaryotes: 19, 34
- Glycine, serine and threonine metabolism: 19, 20
- Folate biosynthesis: 19, 9
- Reactions with no subsystem: 18, 28
- Glycerophospholipid metabolism: 18, 12
- Carbon fixation in photosynthetic organisms: 17, 12
- Lipopolysaccharide biosynthesis: 17, 15
- Ubiquinone and other terpenoid-quinone biosynthesis: 16, 9
- Lysine biosynthesis: 15, 14
- Nicotinate and nicotinamide metabolism: 15, 12
- Biotin metabolism: 15, 13
- Glutathione metabolism: 14, 10
- Nitrogen metabolism: 14, 7
- Peptidoglycan biosynthesis: 14, 10
- Terpenoid backbone biosynthesis: 14, 10
- Porphyrin and chlorophyll metabolism: 14, 12
- Pantothenate and CoA biosynthesis: 13, 13
- Glyoxylate and dicarboxylate metabolism: 12, 14
- Valine, leucine and isoleucine degradation: 10, 10
- Sulfur metabolism: 10, 8
- Histidine metabolism: 9, 10
- Thiamine metabolism: 9, 7
- Riboflavin metabolism: 9, 6
- Vitamin B6 metabolism: 9, 5
- Propanoate metabolism: 8, 12
- Tyrosine metabolism: 8, 6
- Butanoate metabolism: 8, 13
- Fructose and mannose metabolism: 7, 4
- Starch and sucrose metabolism: 7, 7
- Streptomycin biosynthesis: 7, 11
- Biosynthesis of unsaturated fatty acids: 6, 9
- D-Glutamine and D-glutamate metabolism: 6, 6
- Selenocompound metabolism: 6, 6
- Cyanoamino acid metabolism: 5, 4
- Taurine and hypotaurine metabolism: 5, 7
- Glycerolipid metabolism: 5, 6
- C5-Branched dibasic acid metabolism: 5, 7
- Phenylalanine metabolism: 5, 3
- Inositol phosphate metabolism: 4, 3
- Galactose metabolism: 4, 3
- Polyketide sugar unit biosynthesis: 4, 7
- Ether lipid metabolism: 4, 1
- Arachidonic acid metabolism: 4, 3
- Lipoic acid metabolism: 4, 2
- Glucosinolate biosynthesis: 3, 3
- beta-Alanine metabolism: 3, 3
- Carotenoid biosynthesis: 3, 1
- Pentose and glucuronate interconversions: 2, 2
- Fatty acid degradation: 2, 4
- Lysine degradation: 2, 2
- Novobiocin biosynthesis: 2, 3
- Isoquinoline alkaloid biosynthesis: 2, 2
- Tropane, piperidine and pyridine alkaloid biosynthesis: 2, 2
- Tryptophan metabolism: 2, 2
- D-Alanine metabolism: 2, 2
- alpha-Linolenic acid metabolism: 2, 1
- Chloroalkane and chloroalkene degradation: 2, 2
- Naphthalene degradation: 2, 2
- Retinol metabolism: 2, 2
- Benzoxazinoid biosynthesis: 1, 1
- Butirosin and neomycin biosynthesis: 1, 1
- Biosynthesis of vancomycin group antibiotics: 1, 2
- Tetracycline biosynthesis: 1, 4
- Aflatoxin biosynthesis: 1, 4
- Fatty acid elongation: 1, 3
- Ascorbate and aldarate metabolism: 1, 1
- Linoleic acid metabolism: 1, 1
- Zeatin biosynthesis: 1, 1
- Xylene degradation: 1, 1
- Benzoate degradation: 1, 1
- Dioxin degradation: 1, 1
- Biosynthesis of ansamycins: 1, 1
- Phosphonate and phosphinate metabolism: 1, 1

Biomass reaction BIOMASS_REACTION: glycine + L-tyrosine zwitterion + L-aspartate(1-) + L-lysinium(1+) + L-threonine zwitterion + L-isoleucine zwitterion + L-leucine zwitterion + L-valine zwitterion + L-argininium(1+) + L-asparagine zwitterion + glutamate(1-) + L-glutamine zwitterion + L-proline + L-histidine zwitterion + L-alanine zwitterion + L-serine + L-cysteine zwitterion + L-methionine zwitterion + L-phenylalanine + L-tryptophan zwitterion + AMP + GMP(3-) + CMP + UMP(2-) + dAMP + dGMP(2-) + dCMP(2-) + dTMP + glycogen + ATP => ADP + phosphate + biomass